Pseudomonas putida KT2440 (matthiaskoenig/cy3sbml): genome-scale metabolic model of Pseudomonas putida KT2440
File iJN746.xml in the GitHub repository matthiaskoenig/cy3sbml.
Permission to use, copy, modify and distribute any part of this model from BiGG Database for educational, research, and non-profit purposes, without fee, and without a written agreement is hereby granted, provided that the above copyright notice, this paragraph, and the following three paragraphs appear in all copies.
IN NO EVENT SHALL THE UNIVERSITY OF CALIFORNIA BE LIABLE TO ANY PARTY FOR DIRECT, INDIRECT, SPECIAL, INCIDENTAL, OR CONSEQUENTIAL DAMAGES, INCLUDING LOST PROFITS, ARISING OUT OF THE USE OF THIS BIGG DATABASE, EVEN IF THE UNIVERSITY OF CALIFORNIA HAS BEEN ADVISED OF THE POSSIBILITY OF SUCH DAMAGE.
THE BIGG DATABASE PROVIDED HEREIN IS ON AN “AS IS” BASIS, AND THE UNIVERSITY OF CALIFORNIA HAS NO OBLIGATION TO PROVIDE MAINTENANCE, SUPPORT, UPDATES, ENHANCEMENTS, OR MODIFICATIONS. THE UNIVERSITYOF CALIFORNIA MAKES NO REPRESENTATIONS AND EXTENDS NO WARRANTIES OF ANY KIND, EITHER IMPLIED OR EXPRESS, INCLUDING, BUT NOT LIMITED TO, THE IMPLIED WARRANTIES OF MERCHANTABILITY OR FITNESS FOR A PARTICULAR PURPOSE, OR THAT THE USE OF THE BIGG DATABASE WILL NOT INFRINGE ANY PATENT, TRADEMARK OR OTHER RIGHTS.
This is a metabolism model of Pseudomonas putida KT2440 in SBML format.

The model has 1056 reactions, 909 metabolites and 0 genes. Metabolites by compartment: cytosol 697, periplasm 124, extracellular 88.
The model file names no subsystems; reactions are grouped by the subsystem or pathway that their identifiers have in BiGG, VMH, KEGG or MetaCyc, so a group may be only a fragment of its pathway.

Subsystems (reactions, genes):
- Exchange and demand reactions: 105, 0
- Transport, Inner Membrane: 79, 0
- Cofactor and Prosthetic Group Biosynthesis: 73, 0
- Cell Envelope Biosynthesis: 70, 0
- Transport, Outer Membrane Porin: 61, 0
- Nucleotide Salvage Pathway: 60, 0
- Glycerophospholipid metabolism: 49, 0
- Arginine and proline metabolism: 32, 0
- Membrane Lipid Metabolism: 29, 0
- PHAs Metabolism: 27, 0
- Aromatic Compounds Degradation, Toluene Pathway: 25, 0
- Alternate Carbon Metabolism: 25, 0
- Aromatic Compounds Degradation, B Ketoadipate pathway: 23, 0
- Transport, Outer Membrane: 21, 0
- Purine and Pyrimidine Biosynthesis: 20, 0
- Tyrosine, Tryptophan, and Phenylalanine Metabolism: 19, 0
- Lysine metabolism: 18, 0
- Valine, leucine, and isoleucine metabolism: 18, 0
- tRNA charging: 18, 0
- Reactions with no subsystem: 15, 0
- Histidine metabolism: 15, 0
- Oxidative Phosphorylation: 14, 0
- Inorganic Ion Transport and Metabolism: 14, 0
- Citric Acid Cycle: 12, 0
- Pentose phosphate pathway: 12, 0
- Glycolysis / Gluconeogenesis: 12, 0
- Threonine and Lysine Metabolism: 11, 0
- Valine, leucine and isoleucine degradation: 10, 0
- Methionine Metabolism: 10, 0
- Alanine and Aspartate Metabolism: 9, 0
- Porphyrin and chlorophyll metabolism: 9, 0
- Folate Metabolism: 8, 0
- Pyruvate metabolism: 7, 0
- Glycine, serine and threonine metabolism: 6, 0
- Glycine and Serine Metabolism: 6, 0
- Glutamate metabolism: 6, 0
- Aromatic Compounds Degradation, Nicotinic acid pathway: 5, 0
- Sulfur metabolism: 5, 0
- Anaplerotic Reactions: 5, 0
- Tyrosine metabolism: 4, 0
- Vitamins and Cofactor Biosynthesis: 4, 0
- Transport, extracellular: 4, 0
- Transport: 4, 0
- Aromatic Compounds Degradation, Gallic acid Metabolism: 4, 0
- Glycolysis: 3, 0
- TCA cycle: 3, 0
- Aromatic Compound degradation: 3, 0
- Nitrogen metabolism: 3, 0
- Folate biosynthesis: 3, 0
- Pyrimidine catabolism: 3, 0
- Glycine, serine, alanine, and threonine metabolism: 3, 0
- Propanoate metabolism: 2, 0
- Purine metabolism: 2, 0
- Butanoate metabolism: 2, 0
- Transport, ABC system: 2, 0
- Cysteine Metabolism: 2, 0
- Phenylacetyl-CoA pathway: 2, 0
- Riboflavin metabolism: 2, 0
- Methane metabolism: 2, 0
- Central Metabolism: 2, 0
- Glyoxylate Metabolism: 2, 0
- Cofactor biosynthesis: Vitamin B12: 2, 0
- Gluconeogenesis: 2, 0
- Benzoate degradation: 1, 0
- IMP Biosynthesis: 1, 0
- ROS Detoxification: 1, 0
- Other Amino Acid Metabolism: 1, 0
- Alternate Carbon and Nitrogen source, Amines and Polyamines Metabolism: 1, 0
- Cofactor and Prosthetic Group Biosynthesis, Porphyrin and Chlorophyll Metabolism: 1, 0
- Pyrimidine metabolism: 1, 0
- Tetrahydrobiopterin: 1, 0
- Exchange/demand reaction: 1, 0
- Amino acid metabolism: Cysteine and Methionine metabolism: 1, 0
- Glycerolipid metabolism: 1, 0
- Glyoxylate and dicarboxylate metabolism: 1, 0
- Glutathione metabolism: 1, 0
- Terpenoid backbone biosynthesis: 1, 0
- Nicotinic acid pathway: 1, 0
- Polyprenyl Metabolism: 1, 0
- NAD Metabolism: 1, 0
- Amino Acid Metabolism: 1, 0
- Aromatic Acid Breakdown: 1, 0
- Phenylalanine metabolism: 1, 0
- Homogentisate Pathway: 1, 0
- Respiration: 1, 0
- Peptidoglycan biosynthesis: 1, 0
- Phenylalanine, tyrosine and tryptophan biosynthesis: 1, 0
- Fatty Acid Metabolism: 1, 0
- Nucleotides: 1, 0
- Selenoamino acid metabolism: 1, 0
- UREA CYCLE: 1, 0

Biomass reaction BiomassKT - TEMP: 0.229 L-Asparagine + 0.0005 phosphatidylethanolamine (dihexadec-9enoyl, n-C16:1) + 0.054 L-Tryptophan + 0.0005 phosphatidylethanolamine (dioctadecanoyl, n-C18:0) + 0.003 UDPglucose + 0.0005 phosphatidylethanolamine (dioctadec-11-enoyl, n-C18:1) + 5e-05 Nicotinamide adenine dinucleotide - reduced + 0.229 L-Aspartate + 0.05 5-Methyltetrahydrofolate + 1e-05 Flavin adenine dinucleotide oxidized + 0.326 L-Lysine + 0.136 UTP + 0.0254 dCTP + 0.0005 cyclopropane phosphatidylethanolamine (dioctadec-11,12-cyclo-anoyl, n-C18:0 cyclo) + 45.7318 ATP + 0.0005 Phosphatidylglycerol (dihexadecanoyl, n-C16:0) + 6e-06 Coenzyme A + 0.25 L-Glutamate + 0.0005 phosphatidylethanolamine (dihexadecanoyl, n-C16:0) + 0.25 L-Glutamine + 0.0247 dTTP + 0.0005 cyclopropane phosphatidylglycerol (dihexadec-9,10-cyclo-anoyl, n-C16:0 cyclo) + 0.146 L-Methionine + 0.0005 Heme O + 0.203 GTP + 0.276 L-Isoleucine + 0.0254 dGTP + 45.5608 H2O + 0.087 L-Cysteine + 0.00013 Nicotinamide adenine dinucleotide phosphate + 0.0005 Phosphatidylglycerol (didodecanoyl, n-C12:0) + 0.0005 Phosphatidylglycerol (dioctadecanoyl, n-C18:0) + 0.488 L-Alanine + 0.0005 Siroheme + 0.582 Glycine + 0.035 Putrescine + 5e-05 Acetyl-CoA + 0.0005 cyclopropane phosphatidylethanolamine (dihexadec-9,10-cyclo-anoyl, n-C16:0 cyclo) + 0.0004 Nicotinamide adenine dinucleotide phosphate - reduced + 3e-06 Succinyl-CoA + 0.428 L-Leucine + 0.00215 Nicotinamide adenine dinucleotide + 0.281 L-Arginine + 0.001 AMP + 0.0005 cyclopropane phosphatidylglycerol (dioctadec-11,12-cyclo-anoyl, n-C18:0 cyclo) + 0.21 L-Proline + 0.402 L-Valine + 0.131 L-Tyrosine + 0.09 L-Histidine + 0.241 L-Threonine + 0.126 CTP + 0.0005 phosphatidylethanolamine (didodecanoyl, n-C12:0) + 0.205 L-Serine + 0.176 L-Phenylalanine + 0.0247 dATP => 0.7302 Diphosphate + 45.5628 Phosphate + 45.5603 H+ + 45.5608 ADP